inosine-5'-phosphatebiosynthesisII, inosine-5'-phosphatebiosynthesisI in an organism or community that the file does not name
Subsystem of Core_model_1_0_0_alpha (Subasree514/Flux_Simulations), a genome-scale metabolic model of an organism or community that the file does not name. It holds 4 reactions.

reaction | equation | compartment | EC | gene rule | PMID
SAICARSYN_RXN_p: SAICARSYN-RXN:Phosphoribosylaminoimidazole-succinocarboxamide synthetase | PHOSPHORIBOSYL-CARBOXY-AMINOIMIDAZOLE + L-ASPARTATE + ATP -> H+ + Pi + ADP + P-RIBOSYL-4-SUCCCARB-AMINOIMIDAZOLE | plastid | 6.3.2.6 | - | -
AICARSYN_RXN_p: AICARSYN-RXN:Adenylosuccinate lyase | P-RIBOSYL-4-SUCCCARB-AMINOIMIDAZOLE -> Fumarate + AICAR | plastid | 4.3.2.2 | - | -
AICARTRANSFORM_RXN_p: AICARTRANSFORM-RXN:Phosphoribosylaminoimidazolecarboxamide formyltransferase | AICAR + 10-FORMYL-THF -> Tetrahydrofolate + PHOSPHORIBOSYL-FORMAMIDO-CARBOXAMIDE | plastid | 2.1.2.3 | - | -
IMPCYCLOHYDROLASE_RXN_p: IMPCYCLOHYDROLASE-RXN:NIL | PHOSPHORIBOSYL-FORMAMIDO-CARBOXAMIDE -> H2O + IMP | plastid | 3.5.4.10 | - | -